# Base excision repair - Paenibacillus sp. Y412MC10
KEGG pathway gym03410
Organism: Paenibacillus sp. Y412MC10 (Prokaryotes > Bacteria > Bacilli > Paenibacillus)
The steps and any description are KEGG's general ones. This genome's genes are matched to them by orthology.
Class: Genetic Information Processing > Replication and repair

Base excision repair (BER) is the predominant DNA damage repair pathway for the processing of small base lesions, derived from oxidation and alkylation damages. BER is normally defined as DNA repair initiated by lesion-specific DNA glycosylases and completed by either of the two sub-pathways: short-patch BER where only one nucleotide is replaced and long-patch BER where 2-13 nucleotides are replaced. Each sub-pathway of BER relies on the formation of protein complexes that assemble at the site of the DNA lesion and facilitate repair in a coordinated fashion. This process of complex formation appears to provide an increase in specificity and efficiency to the BER pathway, thereby facilitating the maintenance of genome integrity by preventing the accumulation of highly toxic repair intermediates.

Genes:
  GYMC10_2282: endonuclease III [K10773; EC 3.2.2.-, 4.2.99.18]
  GYMC10_0298: uracil-DNA glycosylase [K03648; EC 3.2.2.27]
  GYMC10_1863: uracil-DNA glycosylase [K03648; EC 3.2.2.27]
  GYMC10_0847: A/G-specific adenine glycosylase [K03575; EC 3.2.2.31]
  GYMC10_2375: DNA-(apurinic or apyrimidinic site) lyase [K10563; EC 3.2.2.23, 4.2.99.18]
  GYMC10_4911: formamidopyrimidine-DNA glycosylase [K10563; EC 3.2.2.23, 4.2.99.18]
  GYMC10_3775: DNA-3-methyladenine glycosylase II [K01247; EC 3.2.2.21]
  GYMC10_1378: Uracil-DNA glycosylase superfamily [K03649; EC 3.2.2.28]
  GYMC10_2055: Uracil-DNA glycosylase superfamily [K21929; EC 3.2.2.27]
  GYMC10_6251: uracil-DNA glycosylase superfamily [K21929; EC 3.2.2.27]
  GYMC10_5008: exodeoxyribonuclease III Xth [K01142; EC 3.1.11.2]
  GYMC10_2376: apurinic endonuclease Apn1 [K01151; EC 3.1.21.2]
  GYMC10_5224: apurinic endonuclease Apn1 [K01151; EC 3.1.21.2]
  GYMC10_4912: DNA polymerase I [K02335; EC 2.7.7.7]
  GYMC10_1570: single-stranded-DNA-specific exonuclease RecJ [K07462; EC 3.1.-.-]
  GYMC10_5798: DNA ligase, NAD-dependent [K01972; EC 6.5.1.2]
